Phenylalanine, tyrosine and tryptophan biosynthesis in Homo sapiens
Subsystem of blankName (saracardoso/Metabolic_Models), a genome-scale metabolic model of Homo sapiens. It holds 106 reactions and 109 genes.

1. MAR03940, EC 1.14.16.1
   O2 + phenylalanine + tetrahydrobiopterin -> dihydrobiopterin + H2O + tyrosine  (cytosol)
   Genes: PAH
   Evidence: PMID 3298976, 4074362 Closed in the default model.

2. MAR06728, EC 1.14.16.2
   O2 + tetrahydrobiopterin + tyrosine -> dihydrobiopterin + H2O + L-dopa  (cytosol)
   Genes: TH Closed in the default model.

3. MAR06730, EC 2.1.1.6
   L-dopa + SAM -> 3-O-methyldopa + H+ + SAH  (cytosol)
   Genes: COMT or LRRC51 or TOMT
   Evidence: PMID 12075857 Closed in the default model.

4. MAR06731, EC 4.1.1.28
   H+ + L-dopa -> CO2 + dopamine  (cytosol)
   Genes: DDC Closed in the default model.

5. MAR06734
   H2O + salsolinol <-> acetaldehyde + dopamine  (cytosol)
   Evidence: PMID 8891913, 10556560, 8891913, 10556560, 8891913, 10556560

6. MAR06765
   3-methoxytyramine + acetaldehyde -> H2O + N-methylsalsolinol  (cytosol)
   Evidence: PMID 8891913, 10556560, 8891913, 8891913, 10556560, 10556560 Closed in the default model.

7. MAR06741, EC 1.14.17.1
   ascorbate + dopamine + O2 -> dehydroascorbic acid + H2O + noradrenaline  (cytosol)
   Genes: DBH

8. MAR06742
   4,6,7-trihydroxy-1,2,3,4-tetrahydroisoquinoline + H2O <-> formaldehyde + noradrenaline  (cytosol)
   Evidence: PMID 8891913

9. MAR06743, EC 2.1.1.28
   noradrenaline + SAM -> adrenaline + H+ + SAH  (cytosol)
   Genes: PNMT

10. MAR06745, EC 1.4.3.4
   adrenaline + H2O + O2 -> 3,4-dihydroxymandelaldehyde + H2O2 + methylamine  (cytosol)
   Genes: MAOB or MAOA

11. MAR06753, EC 1.2.1.5
   3,4-dihydroxymandelaldehyde + H2O + NAD+ -> 3,4-dihydroxymandelate + 2 H+ + NADH  (cytosol)
   Genes: ALDH3B1 or ALDH3A1 or ALDH3B2 or ALDH1A3
   Evidence: PMID 10424772, 11958479, 3466164

12. MAR06755, EC 2.1.1.6
   3,4-dihydroxymandelate + SAM -> H+ + SAH + vanillylmandelate  (cytosol)
   Genes: COMT or LRRC51 or TOMT Closed in the default model.

13. MAR06754, EC 1.2.1.5
   3,4-dihydroxymandelaldehyde + H2O + NADP+ -> 3,4-dihydroxymandelate + 2 H+ + NADPH  (cytosol)
   Genes: ALDH3B1 or ALDH3A1 or ALDH3B2 or ALDH1A3
   Evidence: PMID 11790142, 12604221 Closed in the default model.

14. MAR06756, EC 1.1.1.1
   3,4-dihydroxymandelaldehyde + H+ + NADH <-> 3,4-dihydroxyphenylethyleneglycol + NAD+  (cytosol)
   Genes: ADHFE1 or ADH6 or ADH1A or ADH7 or ADH1B or ADH5 or ADH4 or ADH1C

15. MAR06746, EC 2.1.1.6
   adrenaline + SAM -> H+ + L-metanephrine + SAH  (cytosol)
   Genes: COMT or LRRC51 or TOMT

16. MAR06747, EC 1.4.3.4
   H2O + L-metanephrine + O2 -> 3-methoxy-4-hydroxyphenylglycolaldehyde + H2O2 + methylamine  (cytosol)
   Genes: MAOB or MAOA Closed in the default model.

17. MAR06748, EC 1.2.1.5
   3-methoxy-4-hydroxyphenylglycolaldehyde + H2O + NAD+ -> 2 H+ + NADH + vanillylmandelate  (cytosol)
   Genes: ALDH3B1 or ALDH3A1 or ALDH3B2 or ALDH1A3
   Evidence: PMID 17379813, 18621017

18. MAR06749, EC 1.2.1.5
   3-methoxy-4-hydroxyphenylglycolaldehyde + H2O + NADP+ -> 2 H+ + NADPH + vanillylmandelate  (cytosol)
   Genes: ALDH3B1 or ALDH3A1 or ALDH3B2 or ALDH1A3
   Evidence: PMID 17379813, 18621017 Closed in the default model.

19. MAR06750, EC 2.1.1.6
   noradrenaline + SAM -> H+ + normetanephrine + SAH  (cytosol)
   Genes: COMT or LRRC51 or TOMT

20. MAR06751, EC 1.4.3.4
   H2O + normetanephrine + O2 -> 3-methoxy-4-hydroxyphenylglycolaldehyde + H+ + H2O2 + NH3  (cytosol)
   Genes: MAOB or MAOA

21. MAR06752, EC 1.4.3.4
   H2O + noradrenaline + O2 -> 3,4-dihydroxymandelaldehyde + H+ + H2O2 + NH3  (cytosol)
   Genes: MAOB or MAOA

22. MAR06758, EC 1.4.3.4, 1.4.3.6, 1.4.3.21, 1.4.3.22
   dopamine + H2O + O2 -> 3,4-dihydroxyphenylacetaldehyde + H+ + H2O2 + NH3  (cytosol)
   Genes: AOC1 or MAOB or AOC3 or AOC2 or MAOA

23. MAR06760, EC 1.2.1.5
   3,4-dihydroxyphenylacetaldehyde + H2O + NAD+ -> 3,4-dihydroxyphenylacetate + 2 H+ + NADH  (cytosol)
   Genes: ALDH3B1 or ALDH3A1 or ALDH3B2 or ALDH1A3

24. MAR06762, EC 2.1.1.6
   3,4-dihydroxyphenylacetate + SAM -> H+ + homovanillate + SAH  (cytosol)
   Genes: COMT or LRRC51 or TOMT

25. MAR06761, EC 1.2.1.5
   3,4-dihydroxyphenylacetaldehyde + H2O + NADP+ -> 3,4-dihydroxyphenylacetate + 2 H+ + NADPH  (cytosol)
   Genes: ALDH3B1 or ALDH3A1 or ALDH3B2 or ALDH1A3 Closed in the default model.

26. MAR06763, EC 2.1.1.6
   dopamine + SAM -> 3-methoxytyramine + H+ + SAH  (cytosol)
   Genes: COMT or LRRC51 or TOMT

27. MAR06764, EC 1.4.3.4
   3-methoxytyramine + H2O + O2 -> 3-methoxy-4-hydroxyphenylacetaldehyde + H+ + H2O2 + NH3  (cytosol)
   Genes: MAOB or MAOA Closed in the default model.

28. MAR06766, EC 1.2.1.5
   3-methoxy-4-hydroxyphenylacetaldehyde + H2O + NAD+ -> 2 H+ + homovanillate + NADH  (cytosol)
   Genes: ALDH3B1 or ALDH3A1 or ALDH3B2 or ALDH1A3
   Evidence: PMID 17379813, 18621017 Closed in the default model.

29. MAR06767, EC 1.2.1.5
   3-methoxy-4-hydroxyphenylacetaldehyde + H2O + NADP+ -> 2 H+ + homovanillate + NADPH  (cytosol)
   Genes: ALDH3B1 or ALDH3A1 or ALDH3B2 or ALDH1A3
   Evidence: PMID 1898068 Closed in the default model.

30. MAR06808, EC 1.11.1.7
   dopamine + H2O2 -> dopamine-O-quinone + 2 H2O  (cytosol)
   Genes: PRDX6 or EPX or PXDN or PXDNL or LPO
   Evidence: PMID 9164836 Closed in the default model.

31. MAR06811, EC 2.5.1.18
   5-S-glutathionyl-dopamine <-> dopamine-O-quinone + GSH  (cytosol)
   Genes: MGST1 or GSTO2 or GSTP1 or MGST2 or GSTT2 or GSTZ1 or GSTT2B or GSTM1 or GSTM5 or GSTM3 or MGST3 or GSTO1 or HPGDS or GSTM4 or GSTA4 or GSTA3 or GSTA5 or GSTK1 or GSTM2 or GSTA1 or GSTA2
   Evidence: PMID 9164836, 10903891

32. MAR06813, EC 1.11.1.7, 1.11.1.8, 1.11.2.2
   dopamine-O-quinone + H2O2 -> dopaminochrome + H+ + 2 H2O  (cytosol)
   Genes: MPO or TPO or PRDX6 or EPX or LPO Closed in the default model.

33. MAR06817, EC 1.6.5.5
   dopaminochrome + H+ + NADPH <-> leukoaminochrome + NADP+  (cytosol)
   Genes: CRYZ
   Evidence: PMID 9164836

34. MAR06883, EC 2.5.1.18
   5-S-glutathionyl-L-dopa <-> GSH + L-dopaquinone  (cytosol)
   Genes: MGST1 or GSTO2 or GSTP1 or MGST2 or GSTT2 or GSTZ1 or GSTT2B or GSTM1 or GSTM5 or GSTM3 or MGST3 or GSTO1 or HPGDS or GSTM4 or GSTA4 or GSTA3 or GSTA5 or GSTK1 or GSTM2 or GSTA1 or GSTA2
   Evidence: PMID 10903891, 10903891, 10903891, 10903891

35. MAR06876
   2-carboxy-2,3-dihydro-5,6-dihydroxyindole + L-dopaquinone -> L-dopa + L-dopachrome  (cytosol)
   Evidence: PMID 11744399 Closed in the default model.

36. MAR06888, EC 5.3.3.12
   L-dopachrome -> 5,6-dihydroxyindole-2-carboxylate  (cytosol)
   Genes: DCT Closed in the default model.

37. MAR06729, EC 1.14.18.1
   2 H+ + O2 + tyrosine -> H2O + L-dopa  (cytosol)
   Genes: TYR Closed in the default model.

38. MAR06768, EC 2.6.1.1, 2.6.1.5, 2.6.1.57
   AKG + tyrosine -> 4-hydroxyphenylpyruvate + glutamate  (cytosol)
   Genes: GOT1 or GOT2 or TAT
   Evidence: PMID 15865, 3207426, 4396841, 7719646, 7999802 Closed in the default model.

39. MAR06772, EC 1.13.11.27
   4-hydroxyphenylpyruvate + O2 -> CO2 + homogentisate  (cytosol)
   Genes: HPD
   Evidence: PMID 2014797, 3037254, 4627454 Closed in the default model.

40. MAR06774, EC 1.13.11.5
   homogentisate + O2 -> 4-maleylacetoacetate + H+  (cytosol)
   Genes: HGD
   Evidence: PMID 7705358, 9244427

41. MAR06776, EC 5.2.1.2
   4-maleylacetoacetate -> fumarylacetoacetate  (cytosol)
   Genes: GSTZ1

42. MAR06778, EC 3.7.1.2
   fumarylacetoacetate + H2O -> acetoacetate + fumarate + H+  (cytosol)
   Genes: FAH
   Evidence: PMID 8364576

43. MAR06782, EC 1.1.1.222, 1.1.1.237
   4-hydroxyphenylpyruvate + H+ + NADH -> 4-hydroxyphenyllactate + NAD+  (cytosol)

44. MAR06783
   4-hydroxyphenyllactate -> 4-coumarate + H2O  (cytosol)

45. MAR06784, EC 6.2.1.12
   4-coumarate + ATP + CoA -> 4-coumaroyl-CoA + AMP + PPi  (cytosol)

46. MAR06785
   4-coumaroyl-CoA + CoA + H2O + NAD+ -> 4-hydroxybenzoyl-CoA + acetyl-CoA + H+ + NADH  (cytosol)

47. MAR06786, EC 3.1.2.23
   4-hydroxybenzoyl-CoA + H2O -> 4-hydroxybenzoate + CoA + H+  (cytosol)

48. MAR04222, EC 2.6.1.7
   4-hydroxy-2-quinolinecarboxylic acid + glutamate + H2O <-> AKG + kynurenine  (cytosol)
   Genes: AADAT or KYAT3 or KYAT1
   Evidence: PMID 10756023, 10756023

49. MAR04244, EC 2.6.1.7
   3-hydroxy-L-kynurenine + AKG -> 4-(2-amino-3-hydroxyphenyl)-2,4-dioxobutanoate + glutamate  (cytosol)
   Genes: AADAT or KYAT3 or KYAT1
   Evidence: PMID 1017797 Closed in the default model.

50. MAR04245
   4-(2-amino-3-hydroxyphenyl)-2,4-dioxobutanoate -> H2O + xanthurenate  (cytosol)
   Evidence: PMID 18124509, 6027578 Closed in the default model.

51. MAR04246, EC 2.6.1.7
   3-hydroxy-L-kynurenine + AKG <-> glutamate + H2O + xanthurenate  (cytosol)
   Genes: AADAT or KYAT3 or KYAT1
   Evidence: PMID 10559215, 8908429

52. MAR06725, EC 2.6.1.1, 2.6.1.5, 2.6.1.57
   AKG + phenylalanine -> glutamate + phenylpyruvate  (cytosol)
   Genes: GOT1 or GOT2 or TAT Closed in the default model.

53. MAR06726, EC 1.13.11.27
   O2 + phenylpyruvate -> 2-hydroxyphenylacetate + CO2  (cytosol)
   Genes: HPD

54. MAR04224, EC 3.7.1.3
   H2O + kynurenine -> alanine + anthranilate + H+  (cytosol)
   Genes: KYNU
   Evidence: PMID 12850267, 2243296, 2732805, 377059, 501446, 6027578, 6466295 Closed in the default model.

55. MAR06720
   2 H+ + kynurenine + UDP-glucuronate -> 3-hydroxykynurenine-O-beta-D-glucoside + UDP  (cytosol)

56. MAR06721, EC 3.5.4.-
   3-hydroxykynurenine-O-beta-D-glucoside + NADH -> 4-(2-amino-3-hydroxyphenyl)-4-oxobutanoic acid-O-glucoside + NAD+ + NH3  (cytosol)
   Evidence: PMID 10409626

57. MAR06770, EC 1.4.3.2
   H2O + O2 + tyrosine -> 4-hydroxyphenylpyruvate + H+ + H2O2 + NH3  (cytosol)
   Genes: IL4I1
   Evidence: PMID 15865, 3207426, 4396841, 7719646, 7999802

58. MAR06787, EC 4.1.1.28
   H+ + tyrosine -> CO2 + tyramine  (cytosol)
   Genes: DDC

59. MAR06789, EC 1.4.3.4, 1.4.3.21
   H2O + O2 + tyramine -> 4-hydroxyphenylacetaldehyde + H+ + H2O2 + NH3  (cytosol)
   Genes: AOC1 or MAOB or AOC3 or AOC2 or MAOA

60. MAR06790, EC 1.2.1.5
   4-hydroxyphenylacetaldehyde + H2O + NAD+ -> 4-hydroxyphenylacetate + 2 H+ + NADH  (cytosol)
   Genes: ALDH3B1 or ALDH3A1 or ALDH3B2 or ALDH1A3 Closed in the default model.

61. MAR06791, EC 1.2.1.5
   4-hydroxyphenylacetaldehyde + H2O + NADP+ -> 4-hydroxyphenylacetate + 2 H+ + NADPH  (cytosol)
   Genes: ALDH3B1 or ALDH3A1 or ALDH3B2 or ALDH1A3

62. MAR06874, EC 1.14.18.1
   O2 + tyrosine -> H2O + L-dopaquinone  (cytosol)
   Genes: TYR Closed in the default model.

63. MAR04214, EC 1.13.11.11, 1.13.11.52
   O2 + tryptophan -> L-formylkynurenine  (cytosol)
   Genes: IDO1 or TDO2 or IDO2
   Evidence: PMID 10564724, 446865, 7514170

64. MAR04216, EC 3.5.1.49, 3.5.1.9
   H2O + L-formylkynurenine -> formate + H+ + kynurenine  (cytosol)
   Genes: AFMID

65. MAR04218, EC 3.7.1.3
   H2O + L-formylkynurenine -> alanine + formylanthranilate + H+  (cytosol)
   Genes: KYNU
   Evidence: PMID 11354681, 162555, 17334708, 1772066

66. MAR04219, EC 3.5.1.9
   formylanthranilate + H2O -> anthranilate + formate + H+  (cytosol)
   Genes: AFMID
   Evidence: PMID 4140137, 4190298

67. MAR04220, EC 1.14.13.9
   3-hydroxy-L-kynurenine + H2O + NADP+ -> H+ + kynurenine + NADPH + O2  (cytosol)
   Genes: KMO Closed in the default model.

68. MAR04225, EC 3.7.1.3
   3-hydroxy-L-kynurenine + H2O -> 3-hydroxyanthranilate + alanine  (cytosol)
   Genes: KYNU Closed in the default model.

69. MAR04231, EC 4.1.1.45
   2-amino-3-carboxymuconate semialdehyde + H+ -> 2-aminomuconate semialdehyde + CO2  (cytosol)
   Genes: ACMSD
   Evidence: PMID 12140278

70. MAR04232
   2-aminomuconate semialdehyde <-> H+ + H2O + picolinic acid  (cytosol)
   Evidence: PMID 9291104

71. MAR04233, EC 1.2.1.32
   2-aminomuconate semialdehyde + H2O + NAD+ -> 2-aminomuconate + 2 H+ + NADH  (cytosol) Closed in the default model.

72. MAR04235, EC 1.5.1.-
   2-aminomuconate + H2O + NADPH -> 2-oxoadipate + NADP+ + NH3  (cytosol) Closed in the default model.

73. MAR04242, EC 1.3.8.6
   glutaryl-CoA + H+ + ubiquinone -> CO2 + crotonyl-CoA + ubiquinol  (mitochondria)
   Genes: GCDH
   Evidence: PMID 3081514

74. MAR04243, EC 1.3.8.6
   FAD + glutaryl-CoA + H+ -> CO2 + crotonyl-CoA + FADH2  (mitochondria)
   Genes: GCDH

75. MAR06707, EC 4.1.1.28
   H+ + tryptophan -> CO2 + tryptamine  (cytosol)
   Genes: DDC

76. MAR06713, EC 1.4.3.4, 1.4.3.22
   H2O + O2 + tryptamine -> H+ + H2O2 + indole-3-acetaldehyde + NH3  (cytosol)
   Genes: AOC1 or MAOB or MAOA

77. MAR06714, EC 1.2.1.3
   H2O + indole-3-acetaldehyde + NAD+ -> 2 H+ + indoleacetate + NADH  (cytosol)
   Genes: ALDH3A2 or ALDH2 or ALDH1B1 or ALDH9A1 or ALDH7A1

78. MAR06716, EC 1.13.11.52
   5-hydroxy-L-tryptophan + O2 -> 5-hydroxy-N-formylkynurenine  (cytosol)
   Genes: IDO1 or IDO2

79. MAR06717, EC 3.5.1.9
   5-hydroxy-N-formylkynurenine + H2O -> 5-hydroxykynurenine + formate + H+  (cytosol)
   Genes: AFMID

80. MAR06718, EC 4.1.1.28
   5-hydroxykynurenine + H+ -> 5-hydroxykynurenamine + CO2  (cytosol)
   Genes: DDC

81. MAR06719, EC 1.4.3.4
   5-hydroxykynurenamine + O2 -> 4,6-dihydroxyquinoline + H+ + H2O2 + NH3  (cytosol)
   Genes: MAOB or MAOA

82. MAR06736, EC 2.1.1.6
   salsolinol + SAM -> H+ + N-methylsalsolinol + SAH  (cytosol)
   Genes: COMT or LRRC51 or TOMT
   Evidence: PMID 10556560, 8891913, 10556560, 8891913, 10556560, 8891913, 10556560, 8891913 Closed in the default model.

83. MAR06738
   H2O + salsolinol-1-carboxylate -> dopamine + pyruvate  (cytosol)
   Evidence: PMID 10556560, 10556560, 8891914, 8891914, 8891914, 10556560 Closed in the default model.

84. MAR06740, EC 4.1.1.28
   salsolinol-1-carboxylate -> 1,2-dehydrosalsolinol + CO2 + 2 H+  (cytosol)
   Genes: DDC
   Evidence: PMID 10556560, 8891913, 10556560, 8891913, 10556560, 8891913, 10556560, 8891913 Closed in the default model.

85. MAR06807
   6,7-dihydroxy-1,2,3,4-tetrahydroisoquinoline + H2O -> dopamine + formaldehyde  (cytosol)
   Evidence: PMID 8891913 Closed in the default model.

86. MAR06849, EC 1.97.1.10
   3,5-diiodo-L-thyronine + NADPH <-> 3-monoiodo-L-thyronine + iodide + NADP+  (endoplasmic reticulum)
   Genes: DIO2 or DIO1

87. MAR06841, EC 1.97.1.10
   3,5-diiodo-L-thyronine + iodide + NADP+ <-> NADPH + triiodothyronine  (endoplasmic reticulum)
   Genes: DIO2 or DIO1

88. MAR06875
   2-carboxy-2,3-dihydro-5,6-dihydroxyindole + H+ -> L-dopaquinone  (cytosol)
   Evidence: PMID 11744399 Closed in the default model.

89. MAR06877
   5-S-cysteinyldopa -> cysteine + L-dopaquinone  (cytosol)
   Evidence: PMID 8931873, 8819121, 8819121, 8931873, 8819121, 8931873 Closed in the default model.

90. MAR07628, EC 1.11.1.7
   O2 + phenylalanine -> 2-phenylacetamide + CO2 + H2O  (cytosol)
   Genes: PRDX6 or EPX or PXDN or PXDNL or LPO

91. MAR07756, EC 3.5.1.4
   2-phenylacetamide + H2O -> H+ + NH3 + phenylacetate  (cytosol)
   Genes: FAAH2

92. MAR08794
   ATP + CoA + phenylacetate -> AMP + phenylacetyl-CoA + PPi  (cytosol)

93. MAR08795
   glutamine + phenylacetyl-CoA -> CoA + phenylacetylglutamine  (cytosol)

94. MAR08796, EC 2.3.1.13
   glycine + phenylacetyl-CoA -> CoA + H+ + phenylacetylglycine  (cytosol)
   Genes: GLYAT Closed in the default model.

95. MAR08539, EC 1.14.16.1
   O2 + phenylalanine + tetrahydrobiopterin -> 4alpha-hydroxytetrahydrobiopterin + tyrosine  (cytosol)
   Genes: PAH Closed in the default model.

96. MAR06826, EC 1.97.1.10, 1.97.1.11
   3,3-diiodo-L-thyronine + iodide + NADP+ -> NADPH + triiodothyronine  (cytosol)
   Genes: DIO3 or DIO2 or DIO1 Closed in the default model.

97. MAR06854, EC 1.97.1.10
   iodide + NADP+ + triiodothyronine <-> NADPH + thyroxine  (cytosol)
   Genes: DIO2 or DIO1

98. MAR06829, EC 2.8.2.-
   3,3-diiodo-L-thyronine + PAPS -> 3,3-diiodo-L-thyronine-4-O-sulfate + H+ + PAP  (cytosol)
   Genes: NDST1 or UST or CHST10 or CHST8 or SULT4A1 or CHST5 or HS6ST1 or NDST4 or CHST4 or CHST7 or HS2ST1 or CHST9 or GAL3ST2 or NDST3 or NDST2 or HS6ST2 or SULT1B1 or CHST2 or GAL3ST3 or CHST6 or HS6ST3 or GAL3ST4 or SULT1C4 or SULT1C2
   Evidence: PMID 10199779, 9463486, 8767510, 11397879, 12039030

99. MAR06831, EC 3.1.6.2
   3,3-diiodo-L-thyronine-4-O-sulfate + H2O -> 3,3-diiodo-L-thyronine + H+ + sulfate  (cytosol)
   Genes: STS
   Evidence: PMID 8767510, 2765556, 7263841, 11861502, 3988241

100. MAR06834, EC 1.97.1.10
   3,3-diiodo-L-thyronine + iodide + NADP+ -> NADPH + reverse triiodthyronine  (cytosol)
   Genes: DIO2 or DIO1 Closed in the default model.

101. MAR06838, EC 2.8.2.-
   PAPS + reverse triiodthyronine -> 3,5,3-triiodothyronine-4-sulfate + H+ + PAP  (cytosol)
   Genes: SULT1B1 or SULT1C2
   Evidence: PMID 10199779, 9463486, 8767510, 11397879, 12039030

102. MAR06839, EC 3.1.6.2
   3,5,3-triiodothyronine-4-sulfate + H2O -> H+ + reverse triiodthyronine + sulfate  (cytosol)
   Genes: STS
   Evidence: PMID 3988241, 8767510, 2765556, 7263841, 11861502

103. MAR06844, EC 2.8.2.-
   3,5-diiodo-L-thyronine + PAPS -> 3,5-diiodo-L-thyronine-4-O-sulfate + H+ + PAP  (cytosol)
   Genes: SULT1B1 or SULT1C2
   Evidence: PMID 10199779, 9463486, 8767510, 11397879, 12039030

104. MAR06845, EC 3.1.6.2
   3,5-diiodo-L-thyronine-4-O-sulfate + H2O -> 3,5-diiodo-L-thyronine + H+ + sulfate  (cytosol)
   Genes: STS
   Evidence: PMID 3988241, 8767510, 2765556, 7263841, 11861502

105. MAR06850, EC 2.8.2.-
   3-monoiodo-L-thyronine + PAPS -> 3-monoiodo-L-thyronine-4-O-sulfate + H+ + PAP  (cytosol)
   Genes: SULT1B1 or SULT1C2
   Evidence: PMID 10199779, 9463486, 8767510, 11397879, 12039030

106. MAR06851, EC 3.1.6.2
   3-monoiodo-L-thyronine-4-O-sulfate + H2O -> 3-monoiodo-L-thyronine + H+ + sulfate  (cytosol)
   Genes: STS
   Evidence: PMID 3988241, 8767510, 2765556, 7263841, 11861502

Genes: PAH, IDO1, TDO2, IDO2, AFMID, KYNU, KMO, AADAT, KYAT3, KYAT1, ACMSD, GCDH, DDC, AOC1, MAOB, MAOA, ALDH3A2, ALDH2, ALDH1B1, ALDH9A1, ALDH7A1, GOT1, GOT2, TAT, HPD, TH, TYR, COMT, LRRC51, TOMT, DBH, PNMT, ALDH3B1, ALDH3A1, ALDH3B2, ALDH1A3, ADHFE1, ADH6, ADH1A, ADH7, ADH1B, ADH5, ADH4, ADH1C, AOC3, AOC2, IL4I1, HGD, GSTZ1, FAH, PRDX6, EPX, PXDN, PXDNL, LPO, MGST1, GSTO2, GSTP1, MGST2, GSTT2, GSTT2B, GSTM1, GSTM5, GSTM3, MGST3, GSTO1, HPGDS, GSTM4, GSTA4, GSTA3, GSTA5, GSTK1, GSTM2, GSTA1, GSTA2, MPO, TPO, CRYZ, DIO3, DIO2, DIO1, NDST1, UST, CHST10, CHST8, SULT4A1, CHST5, HS6ST1, NDST4, CHST4, CHST7, HS2ST1, CHST9, GAL3ST2, NDST3, NDST2, HS6ST2, SULT1B1, CHST2, GAL3ST3, CHST6, HS6ST3, GAL3ST4, SULT1C4, SULT1C2, STS, DCT, FAAH2, GLYAT